MethanothrixSoehngeniiGP6.mdl (vicru93/Community-scale-metabolic-modelling-in-AD): archaetidylserine and archaetidylethanolamine biosynthesis
Organism: an organism or community that the file does not name
7 reactions and 9 genes.
The model file names no subsystems; reactions are grouped by the subsystem or pathway that their identifiers have in BiGG, VMH, KEGG or MetaCyc, so a group may be only a fragment of its pathway.

- Geranylgeranyl diphosphate + DL-Glyceryl 1-phosphate => PPi + H+ + 3-(O-geranylgeranyl)-sn-glycerol 1-phosphate in the cytosol. prenyltransferase (EC 2.5.1.41), encoded by MethanothrixSoehngeniiGP6.CDS.1841_mRNA and MethanothrixSoehngeniiGP6.CDS.1841. Rhea 23405.
- Geranylgeranyl diphosphate + 3-(O-geranylgeranyl)-sn-glycerol 1-phosphate => PPi + H+ + 2,3-Bis-O-(geranylgeranyl)glycerol 1-phosphate in the cytosol. geranylgeranyloxyglycerol phosphate geranylgeranyltransferase (EC 2.5.1.42), encoded by MethanothrixSoehngeniiGP6.CDS.142 and MethanothrixSoehngeniiGP6.CDS.142_mRNA. Rhea 18110; MetaNetX MNXR108944.
- 16 Oxidized-ferredoxins + (2S)-2,3-bis{[(3R,7R,11R)-3,7,11,15-tetramethylhexadecyl]oxy}propyl phosphate <=> 16 H+ + 2,3-Bis-O-(geranylgeranyl)glycerol 1-phosphate + 16 Reduced-ferredoxins in the cytosol. [c0], encoded by MethanothrixSoehngeniiGP6.CDS.3163_mRNA and MethanothrixSoehngeniiGP6.CDS.3121 and MethanothrixSoehngeniiGP6.CDS.3163. Rhea 36161; MetaNetX MNXR118668.
- CTP + (2S)-2,3-bis{[(3R,7R,11R)-3,7,11,15-tetramethylhexadecyl]oxy}propyl phosphate <=> PPi + 5'-O-[({[(2S)-2,3-bis{[(3R,7R,11R)-3,7,11,15-tetramethylhexadecyl]oxy}propoxy]phosphinato}oxy)phosphinato]cytidine in the cytosol. [c0] (EC 2.7.7.67), encoded by MethanothrixSoehngeniiGP6.CDS.1042_mRNA and MethanothrixSoehngeniiGP6.CDS.1042. MetaNetX MNXR118669.
- L-Serine + 5'-O-[({[(2S)-2,3-bis{[(3R,7R,11R)-3,7,11,15-tetramethylhexadecyl]oxy}propoxy]phosphinato}oxy)phosphinato]cytidine => CMP + H+ + (2S,8S,13R,17R,21R)-2-azaniumyl-13,17,21,25-tetramethyl-5-oxido-8-{[(3R,7R,11R)-3,7,11,15-tetramethylhexadecyl]oxy}-4,6,10-trioxa-5-phosphahexacosan-1-oate 5-oxide in the cytosol. rxn41413_c0 (EC 2.7.8.38), no gene assigned. Rhea 37368; MetaNetX MNXR118671.
- H+ + (2S,8S,13R,17R,21R)-2-azaniumyl-13,17,21,25-tetramethyl-5-oxido-8-{[(3R,7R,11R)-3,7,11,15-tetramethylhexadecyl]oxy}-4,6,10-trioxa-5-phosphahexacosan-1-oate 5-oxide => CO2 + 2,3-O-phytanyl-sn-glycero-1-phosphoethanolamine in the cytosol. rxn45998_c0, no gene assigned.
- H+ + (2S,8S,12E,16E,20E)-2-azaniumyl-13,17,21,25-tetramethyl-5-oxido-8-{[(2E,6E,10E)-3,7,11,15-tetramethylhexadeca-2,6,10,14-tetraen-1-yl]oxy}-4,6,10-trioxa-5-phosphahexacosa-12,16,20,24-tetraen-1-oate 5-oxide => CO2 + 2,3-bis-O-geranylgeranyl-sn-glycero-1-phosphoethanolamine in the cytosol. archaetidylserine decarboxylase, no gene assigned. Rhea 51489; MetaNetX MNXR116596.

Genes: MethanothrixSoehngeniiGP6.CDS.1841_mRNA, MethanothrixSoehngeniiGP6.CDS.1841, MethanothrixSoehngeniiGP6.CDS.1042_mRNA, MethanothrixSoehngeniiGP6.CDS.1042, MethanothrixSoehngeniiGP6.CDS.142, MethanothrixSoehngeniiGP6.CDS.142_mRNA, MethanothrixSoehngeniiGP6.CDS.3163_mRNA, MethanothrixSoehngeniiGP6.CDS.3121, MethanothrixSoehngeniiGP6.CDS.3163